One subsystem of AGORA2 Lactobacillus johnsonii FI9785, a genome-scale metabolic model of Lactobacillus johnsonii FI9785, version 2.01: 23 reactions and 19 genes.
Reactions are grouped by the subsystem they have in other AGORA2 strains.

- 2 ATP + L-glutamine + Water + Bicarbonate → 2 ADP + Carbamoyl phosphate + L-glutamate + 2 proton + hydrogenphosphate in the cytoplasm. Carbamoyl-Phosphate Synthase (Glutamine-Hydrolysing) (EC 6.3.5.5), encoded by 633699.4.849_4.peg or 633699.4.850_1.peg or 633699.4.924_4.peg or 633699.4.925_1.peg.
- L-aspartate + Carbamoyl phosphate → N-Carbamoyl-L-aspartate + proton + hydrogenphosphate in the cytoplasm. aspartate carbamoyltransferase (EC 2.1.3.2), encoded by 633699.4.847_5.peg.
- (S)-dihydroorotate + Water ⇌ N-Carbamoyl-L-aspartate + proton in the cytoplasm. Dihydroorotase (EC 3.5.2.3), encoded by 633699.4.848_6.peg.
- ATP + L-glutamine + Water + UTP → ADP + CTP + L-glutamate + 2 proton + hydrogenphosphate in the cytoplasm. CTP Synthase (Glutamine) (EC 6.3.4.2), encoded by 633699.4.237_19.peg.
- (S)-dihydroorotate + Menaquinone 8 → Menaquinol 8 + Orotate in the cytoplasm. dihydroorotic acid (menaquinone-8) (EC 1.3.5.2), encoded by FI9785_RS04110 and unknown gene.
- Orotate + 5-Phospho-alpha-D-ribose 1-diphosphate → Orotidine 5-phosphate + Diphosphate in the cytoplasm. Orotidine-5-phosphate pyrophosphate phosphoribosyltransferase (EC 2.4.2.10), encoded by 633699.4.843_13.peg.
- proton + Orotidine 5-phosphate → Carbon dioxide + UMP in the cytoplasm. Orotidine-5-Phosphate Decarboxylase (EC 4.1.1.23), encoded by 633699.4.844_14.peg.
- (S)-dihydroorotate + Fumarate → Orotate + Succinate in the cytoplasm. Fumarate dependent DHORD (EC 1.3.98.1), encoded by 633699.4.845_9.peg.
- ATP + Uridine → ADP + proton + UMP in the cytoplasm. Uridine Kinase (ATP:Uridine) (EC 2.7.1.213, 2.7.1.48), encoded by FI9785_RS02685 or WP_034525152.1.
- Cytidine + dCTP → CMP + dCDP + proton in the cytoplasm. cytidine kinase (dCTP:Cytidine) (EC 2.7.1.48), encoded by FI9785_RS02685.
- Cytidine + dUTP → CMP + dUDP + proton in the cytoplasm. cytidine kinase (dUTP:Cytidine) (EC 2.7.1.48), encoded by FI9785_RS02685.
- Cytidine + dATP → CMP + dADP + proton in the cytoplasm. cytidine kinase (dATP:Cytidine) (EC 2.7.1.48), encoded by FI9785_RS02685.
- Cytidine + dGTP → CMP + dGDP + proton in the cytoplasm. cytidine kinase (dGTP:Cytidine) (EC 2.7.1.48), encoded by FI9785_RS02685.
- Cytidine + dTTP → CMP + dTDP + proton in the cytoplasm. cytidine kinase (dTTP:Cytidine) (EC 2.7.1.48), encoded by FI9785_RS02685.
- GTP + Uridine → GDP + proton + UMP in the cytoplasm. uridine kinase (GTP:Uridine) (EC 2.7.1.48), encoded by FI9785_RS02685 or WP_034525152.1.
- ITP(3-) + Uridine → proton + IDP(3-) + UMP in the cytoplasm. uridine kinase (ITP:Uridine) (EC 2.7.1.48), encoded by FI9785_RS02685 or WP_034525152.1.
- Uridine + UTP → proton + UDP + UMP in the cytoplasm. uridine kinase (UTP:Uridine) (EC 2.7.1.48), encoded by FI9785_RS02685.
- dCTP + Uridine → dCDP + proton + UMP in the cytoplasm. uridine kinase (dCTP:Uridine) (EC 2.7.1.48), encoded by FI9785_RS02685.
- dUTP + Uridine → dUDP + proton + UMP in the cytoplasm. uridine kinase (dUTP:Uridine) (EC 2.7.1.48), encoded by FI9785_RS02685.
- dATP + Uridine → dADP + proton + UMP in the cytoplasm. uridine kinase (dATP:Uridine) (EC 2.7.1.48), encoded by FI9785_RS02685.
- dGTP + Uridine → dGDP + proton + UMP in the cytoplasm. uridine kinase (dGTP:Uridine) (EC 2.7.1.48), encoded by FI9785_RS02685.
- dTTP + Uridine → dTDP + proton + UMP in the cytoplasm. uridine kinase (dTTP:Uridine) (EC 2.7.1.48), encoded by FI9785_RS02685.
- alpha-D-Ribose 5-phosphate + uracil ⇌ Water + Pseudouridine 5-phosphate in the cytoplasm. yUMP synthetase (EC 4.2.1.70), encoded by (FI9785_RS03445 and FI9785_RS01570) or (FI9785_RS05645 and unknown gene and FI9785_RS04480 and unknown genes and (FI9785_RS05050 or WP_012846267.1)).

Genes: 633699.4.847_5.peg, 633699.4.849_4.peg, 633699.4.850_1.peg, 633699.4.924_4.peg, 633699.4.925_1.peg, 633699.4.237_19.peg, FI9785_RS04110, 633699.4.845_9.peg, 633699.4.848_6.peg, 633699.4.844_14.peg, 633699.4.843_13.peg, FI9785_RS02685, WP_034525152.1, FI9785_RS03445, FI9785_RS01570, FI9785_RS05645, FI9785_RS04480, FI9785_RS05050, WP_012846267.1

Subsystem: Pyrimidine synthesis